Propanoate metabolism in Pseudomonas putida S16
Subsystem of Path2Models BMID000000140458, a genome-scale metabolic model of Pseudomonas putida S16. It holds 20 reactions and 42 genes.
The model assigns no subsystems; reactions are grouped by the KEGG pathway of their KEGG reaction, so a group may be only a fragment of its pathway. Arrows are two-way because the pipeline did not curate directions.

1. Acetyl-CoA:acetyl-CoA C-acetyltransferase (MNXR341_i), EC 2.3.1.16, 2.3.1.9
   CoA + acetoacetyl-CoA(4-) ⇌ 2 acetyl-CoA(4-)  (intracellular)
   Genes: PPS_0581 or PPS_1827 or PPS_3224 or PPS_4466

2. 3-Oxopropanoate:NAD+ oxidoreductase (decarboxylating, CoA-acetylating) (MNXR3607_i), EC 1.2.1.-, 1.2.1.18, 1.2.1.27
   CoA + 3-oxopropanoate + NAD(+) ⇌ NADH(2-) + CO(2) + acetyl-CoA(4-)  (intracellular)
   Genes: PPS_0596 or PPS_2408 or PPS_4510 or MetaCyc_GH0R_592_MONOMER or MetaCyc_GH0R_2380_MONOMER or MetaCyc_GH0R_4447_MONOMER or MetaCyc_GH0R_4452_MONOMER

3. 3-Oxopropanoate:NADP+ oxidoreductase (decarboxylating, CoA-acetylating) (MNXR5704_i), EC 1.2.1.-, 1.2.1.18
   CO(2) + acetyl-CoA(4-) + NADPH ⇌ CoA + 3-oxopropanoate + NADP(+)  (intracellular)
   Genes: PPS_0596 or PPS_2408 or PPS_4510

4. L-Alanine:3-oxopropanoate aminotransferase (MNXR738_i), EC 2.6.1.18
   3-oxopropanoate + L-alanine zwitterion ⇌ beta-alanine zwitterion + pyruvate  (intracellular)
   Genes: PPS_0595 or PPS_2407 or PPS_2409 or MetaCyc_GH0R_591_MONOMER or MetaCyc_GH0R_2379_MONOMER

5. beta-alanine:2-oxoglutarate aminotransferase (MNXR32735_i), EC 2.6.1.19, 2.6.1.55
   3-oxopropanoate + L-glutamate ⇌ beta-alanine zwitterion + 2-oxoglutarate  (intracellular)
   Genes: PPS_2409 or PPS_0595 or PPS_2407 or MetaCyc_GH0R_201_MONOMER

6. (2S,3R)-3-hydroxybutane-1,2,3-tricarboxylate pyruvate-lyase (succinate-forming) (MNXR3442_i), EC 4.1.3.30
   pyruvate + succinate(2-) ⇌ (2S,3R)-3-hydroxybutane-1,2,3-tricarboxylate  (intracellular)
   Genes: PPS_1916 or MetaCyc_GH0R_1896_MONOMER or MetaCyc_GH0R_2363_MONOMER

7. (2S,3R)-3-Hydroxybutane-1,2,3-tricarboxylate hydro-lyase (MNXR3548_i), EC 4.2.1.99
   (2S,3R)-3-hydroxybutane-1,2,3-tricarboxylate ⇌ (Z)-but-2-ene-1,2,3-tricarboxylate + H2O  (intracellular)
   Genes: PPS_1921 or MetaCyc_GH0R_1901_MONOMER or MetaCyc_GH0R_2366_MONOMER

8. 2-Hydroxybutane-1,2,3-tricarboxylate hydro-lyase (MNXR3440_i), EC 4.2.1.79
   (2R,3S)-2-methylcitrate ⇌ (Z)-but-2-ene-1,2,3-tricarboxylate + H2O  (intracellular)
   Genes: PPS_1920

9. 3-oxopropanoate:NADP+ oxidoreductase (CoA-malonylating) (MNXR8994_i), EC 1.2.1.-, 1.2.1.18, 1.2.1.75
   H(+) + malonyl-CoA(5-) + NADPH ⇌ CoA + 3-oxopropanoate + NADP(+)  (intracellular)
   Genes: PPS_0596 or PPS_2408 or PPS_4510

10. Acetyl-CoA:carbon-dioxide ligase (ADP-forming) (MNXR358_i), EC 6.4.1.2
   H(+) + malonyl-CoA(5-) + ADP + phosphate ⇌ acetyl-CoA(4-) + ATP + bicarbonate  (intracellular)
   Genes: PPS_0555 or PPS_0556 or PPS_1202 or PPS_1583

11. (S)-Methylmalonate semialdehyde:NAD+ oxidoreductase (CoA-propanoylating) (MNXR3609_i), EC 1.2.1.27
   CoA + NAD(+) + (S)-methylmalonate semialdehyde ⇌ NADH(2-) + CO(2) + propionyl-CoA(4-)  (intracellular)
   Genes: PPS_0596 or PPS_2408 or PPS_4510

12. 3-Oxopropanoate:NAD+ oxidoreductase (decarboxylating, CoA-acetylating) (MNXR15324_i), EC 1.2.1.18
   H(+) + NADH(2-) + (R)-methylmalonyl-CoA(5-) ⇌ CoA + NAD(+) + (S)-methylmalonate semialdehyde  (intracellular)
   Genes: PPS_0596 or PPS_2408 or PPS_4510

13. propanoyl-CoA:phosphate propanoyltransferase (MNXR4501_i), EC 2.3.1.8, 2.3.1.n10
   CoA + propanoyl phosphate ⇌ propionyl-CoA(4-) + phosphate  (intracellular)
   Genes: PPS_0830

14. Propionyladenylate:CoA propionyltransferase (MNXR5630_i), EC 6.2.1.1, 6.2.1.17
   H(+) + AMP + propionyl-CoA(4-) ⇌ CoA + propanoyl-AMP(1-)  (intracellular)
   Genes: PPS_1931 or PPS_1825 or PPS_3832 or PPS_4548

15. ATP:propanoate adenylyltransferase (MNXR5887_i), EC 2.8.3.1, 6.2.1.1, 6.2.1.17
   H(+) + ATP + propionate ⇌ diphosphate(3-) + propanoyl-AMP(1-)  (intracellular)
   Genes: PPS_1931 or PPS_1825 or PPS_3832 or PPS_4548

16. propanoyl-CoA:oxaloacetate C-propanoyltransferase (thioester-hydrolysing, 1-carboxyethyl-forming) (MNXR3444_i), EC 2.3.3.5, 4.1.3.31
   H2O + oxaloacetate + propionyl-CoA(4-) ⇌ H(+) + (2R,3S)-2-methylcitrate + CoA  (intracellular)
   Genes: PPS_1917

17. 3-Hydroxypropionyl-CoA hydro-lyase (MNXR4458_i), EC 4.2.1.116, 4.2.1.17
   H2O + acryloyl-CoA(4-) ⇌ 3-hydroxypropanoyl-CoA(4-)  (intracellular)
   Genes: PPS_1486 or PPS_1699 or PPS_1829 or PPS_2687 or PPS_3434

18. 1-aminocyclopropane-1-carboxylate aminohydrolase (isomerizing) (MNXR8529_i), EC 3.5.99.7
   NH4(+) + 2-oxobutanoate ⇌ 1-aminocyclopropanecarboxylic acid zwitterion + H2O  (intracellular)
   Genes: MetaCyc_GH0R_1582_MONOMER

19. Succinate:CoA ligase (ADP-forming) (MNXR4958_i), EC 6.2.1.4, 6.2.1.5
   ADP + phosphate + succinyl-CoA(5-) ⇌ CoA + succinate(2-) + ATP  (intracellular)
   Genes: PPS_3586 or PPS_3587

20. Succinate:CoA ligase (GDP-forming) (MNXR55927_i), EC 6.2.1.4
   H(+) + CoA + succinate(2-) + GTP ⇌ GDP(2-) + phosphate + succinyl-CoA(5-)  (intracellular)
   Genes: PPS_3586 or PPS_3587